Cardiolipin Biosynthesis CL(13:0/15:0/21:0/24:0) (SMP0225997)

Organism: Homo sapiens
Category: Metabolite Pathway / Metabolic

Summary:
Cardiolipin (CL) is an important component of the inner mitochondrial membrane where it constitutes about 20% of the total lipid composition. It is essential for the optimal function of numerous enzymes that are involved in mitochondrial energy metabolism (Wikipedia). Cardiolipin biosynthesis occurs mainly in the mitochondria, but there also exists an alternative synthesis route for CDP-diacylglycerol that takes place in the endoplasmic reticulum. This second route may supplement this pathway. All membrane-localized enzymes are coloured dark green in the image. First, dihydroxyacetone phosphate (or glycerone phosphate) from glycolysis is used by the cytosolic enzyme glycerol-3-phosphate dehydrogenase [NAD(+)] to synthesize sn-glycerol 3-phosphate. Second, the mitochondrial outer membrane enzyme glycerol-3-phosphate acyltransferase esterifies an acyl-group to the sn-1 position of sn-glycerol 3-phosphate to form 1-acyl-sn-glycerol 3-phosphate (lysophosphatidic acid or LPA). Third, the enzyme 1-acyl-sn-glycerol-3-phosphate acyltransferase converts LPA into phosphatidic acid (PA or 1,2-diacyl-sn-glycerol 3-phosphate) by esterifying an acyl-group to the sn-2 position of the glycerol backbone. PA is then transferred to the inner mitochondrial membrane to continue cardiolipin synthesis. Fourth, magnesium-dependent phosphatidate cytidylyltransferase catalyzes the conversion of PA into CDP-diacylglycerol. Fifth, CDP-diacylglycerol--glycerol-3-phosphate 3-phosphatidyltransferase synthesizes phosphatidylglycerophosphate (PGP). Sixth, phosphatidylglycerophosphatase and protein-tyrosine phosphatase dephosphorylates PGP to form phosphatidylglycerol (PG). Last, cardiolipin synthase catalyzes the synthesis of cardiolipin by transferring a phosphatidyl group from a second CDP-diacylglycerol to PG. It requires a divalent metal cation cofactor.

References:
PMID 16678169, PMID 21173190, PMID 22409430, PMID 16460752, PMID 24549054, PMID 7772607, PMID 14702039, PMID 17974005